AGORA2 Salmonella enterica subsp enterica serovar Enteritidis str 20037: Fatty acid biosynthesis
Organism: Salmonella enterica subsp enterica serovar Enteritidis str 20037
3 reactions and 2 genes.

reaction | equation | compartment | EC | gene rule | PMID
HOPC4OR: 3-Hydroxy-OPC4-CoA :NAD+ Oxidoreductase | 3-Hydroxy-OPC4-CoA + NAD+ ⇌ 3-Oxo-OPC4-CoA + H+ + NADH | cytosol | - | SE20037_RS32340 or SE20037_RS41755 | -
HOPC6OR: 3-Hydroxy-OPC6-CoA:NAD+ Oxidoreductase | 3-Hydroxy-OPC6-CoA + NAD+ ⇌ 3-Oxo-OPC6-CoA + H+ + NADH | cytosol | - | SE20037_RS41755 or SE20037_RS32340 | -
HOPC8OR: 3-Hydroxy-OPC8-CoA:NAD+ Oxidoreductase | 3-Hydroxy-OPC8-CoA + NAD+ ⇌ 3-Oxo-OPC8-CoA + H+ + NADH | cytosol | - | SE20037_RS32340 or SE20037_RS41755 | -